# Cardiolipin Biosynthesis CL(a-13:0/14:0/i-14:0/19:0) (SMP0675475)

Organism: Rattus norvegicus
Category: Metabolite Pathway / Metabolic
Propagated by homology from SMP0230748

## Summary
Cardiolipin (CL) is an important component of the inner mitochondrial membrane where it constitutes about 20% of the total lipid composition. It is essential for the optimal function of numerous enzymes that are involved in mitochondrial energy metabolism (Wikipedia). Cardiolipin biosynthesis occurs mainly in the mitochondria, but there also exists an alternative synthesis route for CDP-diacylglycerol that takes place in the endoplasmic reticulum. This second route may supplement this pathway. All membrane-localized enzymes are coloured dark green in the image. First, dihydroxyacetone phosphate (or glycerone phosphate) from glycolysis is used by the cytosolic enzyme glycerol-3-phosphate dehydrogenase [NAD(+)] to synthesize sn-glycerol 3-phosphate. Second, the mitochondrial outer membrane enzyme glycerol-3-phosphate acyltransferase esterifies an acyl-group to the sn-1 position of sn-glycerol 3-phosphate to form 1-acyl-sn-glycerol 3-phosphate (lysophosphatidic acid or LPA). Third, the enzyme 1-acyl-sn-glycerol-3-phosphate acyltransferase converts LPA into phosphatidic acid (PA or 1,2-diacyl-sn-glycerol 3-phosphate) by esterifying an acyl-group to the sn-2 position of the glycerol backbone. PA is then transferred to the inner mitochondrial membrane to continue cardiolipin synthesis. Fourth, magnesium-dependent phosphatidate cytidylyltransferase catalyzes the conversion of PA into CDP-diacylglycerol. Fifth, CDP-diacylglycerol--glycerol-3-phosphate 3-phosphatidyltransferase synthesizes phosphatidylglycerophosphate (PGP). Sixth, phosphatidylglycerophosphatase and protein-tyrosine phosphatase dephosphorylates PGP to form phosphatidylglycerol (PG). Last, cardiolipin synthase catalyzes the synthesis of cardiolipin by transferring a phosphatidyl group from a second CDP-diacylglycerol to PG. It requires a divalent metal cation cofactor.

## References
PMID 15057822, PMID 22673903, PMID 15489334, PMID 15632090